One subsystem of Path2Models BMID000000142556, a genome-scale metabolic model of Sulfolobus islandicus LAL14/1: 3 reactions and 2 genes.
The model assigns no subsystems; reactions are grouped by the KEGG pathway of their KEGG reaction, so a group may be only a fragment of its pathway. Arrows are two-way because the pipeline did not curate directions.

1. ATP:glycerol 3-phosphotransferase, EC 2.7.1.30
   H(+) + sn-glycerol 3-phosphate(2-) + ADP ⇌ ATP + alditol  (intracellular)
   Genes: glpK

2. sn-glycerol-3-phosphate phosphohydrolase, EC 3.1.3.21
   H2O + sn-glycerol 3-phosphate(2-) ⇌ alditol + phosphate  (intracellular)
   Genes: glpK

3. D-Glyceraldehyde:NAD+ oxidoreductase, EC 1.2.1.3
   H2O + D-glyceraldehyde + NAD(+) ⇌ 2 H(+) + NADH(2-) + D-glycerate  (intracellular)
   Genes: aldhT

Subsystem: Glycerolipid metabolism